Pathway: Carbon metabolism - Thermobifida halotolerans
KEGG pathway thao01200
Organism: Thermobifida halotolerans (Prokaryotes > Bacteria > Actinomycetota > Thermobifida)
Projected from a reference pathway through KEGG orthologs, so not all of it need apply to this organism.
Class: Pathway map

Carbon metabolism is the most basic aspect of life. This map presents an overall view of central carbon metabolism, where the number of carbons is shown for each compound denoted by a circle, excluding a cofactor (CoA, CoM, THF, or THMPT) that is replaced by an asterisk. The map contains carbon utilization pathways of glycolysis (map00010), pentose phosphate pathway (map00030), and citrate cycle (map00020), and six known carbon fixation pathways (map00710 and map00720) as well as some pathways of methane metabolism (map00680). The six carbon fixation pathways are: (1) reductive pentose phosphate cycle (Calvin cycle) in plants and cyanobacteria that perform oxygenic photosynthesis, (2) reductive citrate cycle in photosynthetic green sulfur bacteria and some chemolithoautotrophs, (3) 3-hydroxypropionate bi-cycle in photosynthetic green nonsulfur bacteria, two variants of 4-hydroxybutyrate pathways in Crenarchaeota called (4) hydroxypropionate-hydroxybutyrate cycle and (5) dicarboxylate-hydroxybutyrate cycle, and (6) reductive acetyl-CoA pathway in methanogenic bacteria.

Pentose phosphate pathway (Pentose phosphate cycle) (module M00004, complete in this genome)
1. beta-D-Glucose 6-phosphate => D-Glucono-1,5-lactone 6-phosphate. beta-D-Glucose 6-phosphate + NADP+ <=> D-Glucono-1,5-lactone 6-phosphate + NADPH + H+ (R02736, EC 1.1.1.363, 1.1.1.49). Catalysed by glucose-6-phosphate 1-dehydrogenase: NI17_012315. Alternatively: beta-D-Glucose 6-phosphate + NAD+ <=> D-Glucono-1,5-lactone 6-phosphate + NADH + H+ (R10907, EC 1.1.1.363). Catalysed by glucose-6-phosphate 1-dehydrogenase: NI17_012315.
2. D-Glucono-1,5-lactone 6-phosphate => 6-Phospho-D-gluconate. D-Glucono-1,5-lactone 6-phosphate + H2O <=> 6-Phospho-D-gluconate (R02035, EC 3.1.1.31). Catalysed by 6-phosphogluconolactonase: pgl (NI17_012325); 6-phosphogluconolactonase: NI17_014345.
3. 6-Phospho-D-gluconate => D-Ribulose 5-phosphate. 6-Phospho-D-gluconate + NADP+ <=> D-Ribulose 5-phosphate + CO2 + NADPH + H+ (R01528, EC 1.1.1.44). Catalysed by 6-phosphogluconate dehydrogenase: gnd (NI17_019880). Alternatively: 6-Phospho-D-gluconate + NAD+ <=> D-Ribulose 5-phosphate + CO2 + NADH + H+ (R10221, EC 1.1.1.343). Catalysed by 6-phosphogluconate dehydrogenase: gnd.
4. D-Ribulose 5-phosphate <=> D-Xylulose 5-phosphate (R01529, EC 5.1.3.1). Catalysed by ribulose-phosphate 3-epimerase: rpe (NI17_002790).
5. From the product of step 3: D-Ribulose 5-phosphate <=> D-Ribose 5-phosphate. D-Ribose 5-phosphate <=> D-Ribulose 5-phosphate (R01056, EC 5.3.1.6). Catalysed by ribose 5-phosphate isomerase B: NI17_013675.
6. D-Ribose 5-phosphate + D-Xylulose 5-phosphate <=> Sedoheptulose 7-phosphate + D-Glyceraldehyde 3-phosphate. Sedoheptulose 7-phosphate + D-Glyceraldehyde 3-phosphate <=> D-Ribose 5-phosphate + D-Xylulose 5-phosphate (R01641, EC 2.2.1.1). Catalysed by transketolase: NI17_012300.
7. Sedoheptulose 7-phosphate + D-Glyceraldehyde 3-phosphate <=> D-Erythrose 4-phosphate + D-Fructose 6-phosphate (R08575, EC 2.2.1.2). Catalysed by transaldolase: tal (NI17_012305).
8. D-Erythrose 4-phosphate + D-Xylulose 5-phosphate <=> D-Fructose 6-phosphate + D-Glyceraldehyde 3-phosphate. D-Fructose 6-phosphate + D-Glyceraldehyde 3-phosphate <=> D-Erythrose 4-phosphate + D-Xylulose 5-phosphate (R01067, EC 2.2.1.1). Catalysed by transketolase: NI17_012300.
9. D-Fructose 6-phosphate <=> alpha-D-Glucose 6-phosphate. alpha-D-Glucose 6-phosphate <=> D-Fructose 6-phosphate (R13199, EC 5.3.1.9). Catalysed by glucose-6-phosphate isomerase: NI17_012310.
10. alpha-D-Glucose 6-phosphate <=> beta-D-Glucose 6-phosphate (R02739, EC 5.3.1.9). Catalysed by glucose-6-phosphate isomerase: NI17_012310.

Glycolysis (Embden-Meyerhof pathway), glucose => pyruvate (module M00001, complete in this genome)
1. alpha-D-Glucose => alpha-D-Glucose 6-phosphate. ATP + alpha-D-Glucose <=> ADP + alpha-D-Glucose 6-phosphate (R01786, EC 2.7.1.2). Catalysed by glucokinase: NI17_002545, NI17_021825. Alternatively: Polyphosphate + alpha-D-Glucose <=> Polyphosphate + alpha-D-Glucose 6-phosphate (R02189, EC 2.7.1.63). Catalysed by polyphosphate glucokinase: NI17_011080.
2. alpha-D-Glucose 6-phosphate <=> D-Fructose 6-phosphate. Reaction R13199 (NI17_012310), as in step 9 of module M00004.
3. D-Fructose 6-phosphate => D-Fructose 1,6-bisphosphate. ATP + D-Fructose 6-phosphate <=> ADP + D-Fructose 1,6-bisphosphate (R00756, EC 2.7.1.11). Catalysed by ATP-dependent phosphofructokinase / diphosphate-dependent phosphofructokinase: NI17_002570, NI17_022920.
4. D-Fructose 1,6-bisphosphate <=> Glycerone phosphate + D-Glyceraldehyde 3-phosphate (R01068, EC 4.1.2.13). Catalysed by fructose-bisphosphate aldolase, class II: fbaA (NI17_018735).
5. Glycerone phosphate <=> D-Glyceraldehyde 3-phosphate. D-Glyceraldehyde 3-phosphate <=> Glycerone phosphate (R01015, EC 5.3.1.1). Catalysed by triosephosphate isomerase (TIM): NI17_012410.
6. D-Glyceraldehyde 3-phosphate <=> 3-Phospho-D-glyceroyl phosphate. D-Glyceraldehyde 3-phosphate + Orthophosphate + NAD+ <=> 3-Phospho-D-glyceroyl phosphate + NADH + H+ (R01061, EC 1.2.1.12). Catalysed by glyceraldehyde 3-phosphate dehydrogenase (phosphorylating): gap (NI17_012420).
7. 3-Phospho-D-glyceroyl phosphate <=> 3-Phospho-D-glycerate. ATP + 3-Phospho-D-glycerate <=> ADP + 3-Phospho-D-glyceroyl phosphate (R01512, EC 2.7.2.3). Catalysed by phosphoglycerate kinase: NI17_012415.
8. 3-Phospho-D-glycerate <=> 2-Phospho-D-glycerate. 2-Phospho-D-glycerate <=> 3-Phospho-D-glycerate (R01518, EC 5.4.2.11). Catalysed by 2,3-bisphosphoglycerate-dependent phosphoglycerate mutase: NI17_018420.
9. 2-Phospho-D-glycerate <=> Phosphoenolpyruvate. 2-Phospho-D-glycerate <=> Phosphoenolpyruvate + H2O (R00658, EC 4.2.1.11). Catalysed by enolase 1/2/3: eno (NI17_022840).
10. Phosphoenolpyruvate => Pyruvate. ATP + Pyruvate <=> ADP + Phosphoenolpyruvate (R00200, EC 2.7.1.40). Catalysed by pyruvate kinase: pyk (NI17_003365).

Citrate cycle (TCA cycle, Krebs cycle) (module M00009, complete in this genome)
1. Acetyl-CoA + Oxaloacetate <=> Citrate. Citrate + CoA <=> Acetyl-CoA + H2O + Oxaloacetate (R00351, EC 2.3.3.1). Catalysed by citrate synthase: NI17_021635.
2. Citrate => Isocitrate. Citrate <=> cis-Aconitate + H2O (R01325, EC 4.2.1.3). Catalysed by aconitate hydratase: NI17_011820. Then: Isocitrate <=> cis-Aconitate + H2O (R01900, EC 4.2.1.3). Catalysed by aconitate hydratase: NI17_011820. Alternatively: Citrate <=> Isocitrate (R01324, EC 4.2.1.3). Catalysed by aconitate hydratase: NI17_011820.
3. Isocitrate => 2-Oxoglutarate. Isocitrate + NADP+ <=> Oxalosuccinate + NADPH + H+ (R01899, EC 1.1.1.42). Catalysed by isocitrate dehydrogenase: NI17_015760. Then: Oxalosuccinate <=> 2-Oxoglutarate + CO2 (R00268, EC 1.1.1.42). Catalysed by isocitrate dehydrogenase: NI17_015760. Alternatively: Isocitrate + NADP+ <=> 2-Oxoglutarate + CO2 + NADPH + H+ (R00267, EC 1.1.1.42). Catalysed by isocitrate dehydrogenase: NI17_015760.
4. 2-Oxoglutarate + Enzyme N6-(lipoyl)lysine => [Dihydrolipoyllysine-residue succinyltransferase] S-succinyldihydrolipoyllysine. 2-Oxoglutarate + Thiamin diphosphate <=> 3-Carboxy-1-hydroxypropyl-ThPP + CO2 (R00621, EC 1.2.4.2). Catalysed by multifunctional 2-oxoglutarate metabolism enzyme: NI17_023645. Then: 3-Carboxy-1-hydroxypropyl-ThPP + Enzyme N6-(lipoyl)lysine <=> [Dihydrolipoyllysine-residue succinyltransferase] S-succinyldihydrolipoyllysine + Thiamin diphosphate (R03316, EC 1.2.4.2). Catalysed by multifunctional 2-oxoglutarate metabolism enzyme: NI17_023645. Alternatively: 2-Oxoglutarate + Enzyme N6-(lipoyl)lysine <=> [Dihydrolipoyllysine-residue succinyltransferase] S-succinyldihydrolipoyllysine + CO2 (R01700, EC 1.2.4.2). Catalysed by multifunctional 2-oxoglutarate metabolism enzyme: NI17_023645.
5. [Dihydrolipoyllysine-residue succinyltransferase] S-succinyldihydrolipoyllysine => Succinyl-CoA + Enzyme N6-(dihydrolipoyl)lysine. Succinyl-CoA + Enzyme N6-(dihydrolipoyl)lysine <=> CoA + [Dihydrolipoyllysine-residue succinyltransferase] S-succinyldihydrolipoyllysine (R02570, EC 2.3.1.61). Catalysed by multifunctional 2-oxoglutarate metabolism enzyme: NI17_023645.
6. Enzyme N6-(dihydrolipoyl)lysine => Enzyme N6-(lipoyl)lysine. Enzyme N6-(dihydrolipoyl)lysine + NAD+ <=> Enzyme N6-(lipoyl)lysine + NADH + H+ (R07618, EC 1.8.1.4). Catalysed by dihydrolipoyl dehydrogenase: lpdA (NI17_002360).
- Alternative to steps 4-5: 2-Oxoglutarate <=> Succinyl-CoA. 2 Reduced ferredoxin + Succinyl-CoA + CO2 + 2 H+ <=> 2 Oxidized ferredoxin + 2-Oxoglutarate + CoA (R01197, EC 1.2.7.11, 1.2.7.3). Catalysed by 2-oxoglutarate/2-oxoacid ferredoxin oxidoreductase subunit alpha: NI17_016390; 2-oxoglutarate/2-oxoacid ferredoxin oxidoreductase subunit beta: NI17_016395.
7. Succinyl-CoA <=> Succinate. ATP + Succinate + CoA <=> ADP + Orthophosphate + Succinyl-CoA (R00405, EC 6.2.1.5). Catalysed by succinyl-CoA synthetase alpha subunit: sucD (NI17_015800); succinyl-CoA synthetase beta subunit: sucC (NI17_015805).
8. Succinate <=> Fumarate. Quinone + Succinate <=> Hydroquinone + Fumarate (R02164, EC 1.3.5.1). Catalysed by succinate dehydrogenase flavoprotein subunit: NI17_015125; succinate dehydrogenase iron-sulfur subunit: NI17_015120; succinate dehydrogenase cytochrome b subunit: NI17_015130.
9. Fumarate <=> (S)-Malate. (S)-Malate <=> Fumarate + H2O (R01082, EC 4.2.1.2). Catalysed by fumarate hydratase, class II: NI17_023005.
10. (S)-Malate <=> Oxaloacetate. (S)-Malate + NAD+ <=> Oxaloacetate + NADH + H+ (R00342, EC 1.1.1.37). Catalysed by malate dehydrogenase: NI17_020635.

Glyoxylate cycle (module M00012, complete in this genome)
1. Acetyl-CoA + Oxaloacetate <=> Citrate. Reaction R00351 (NI17_021635), as in step 1 of module M00009.
2. Citrate => cis-Aconitate. Reaction R01325 (NI17_011820), as in step 2 of module M00009.
3. cis-Aconitate => Isocitrate. Reaction R01900 (NI17_011820), as in step 2 of module M00009.
4. Isocitrate => Glyoxylate. Isocitrate <=> Succinate + Glyoxylate (R00479, EC 4.1.3.1). Catalysed by isocitrate/methylisocitrate lyase: aceA (NI17_004580).
5. Acetyl-CoA + Glyoxylate <=> (S)-Malate. (S)-Malate + CoA <=> Acetyl-CoA + H2O + Glyoxylate (R00472, EC 2.3.3.9). Catalysed by malate synthase: NI17_001205.
6. (S)-Malate <=> Oxaloacetate. Reaction R00342 (NI17_020635), as in step 10 of module M00009.

Glycine cleavage system (module M00621, complete in this genome)
1. Glycine + Lipoylprotein <=> [Protein]-S8-aminomethyldihydrolipoyllysine + CO2 (R03425, EC 1.4.4.2). Catalysed by glycine cleavage system P protein (glycine dehydrogenase): gcvP (NI17_004700).
2. [Protein]-S8-aminomethyldihydrolipoyllysine + Tetrahydrofolate <=> Dihydrolipoylprotein + 5,10-Methylenetetrahydrofolate + Ammonia (R04125, EC 2.1.2.10). Catalysed by glycine cleavage system T protein (aminomethyltransferase): gcvT (NI17_014630).
3. Dihydrolipoylprotein => Lipoylprotein. Dihydrolipoylprotein + NAD+ <=> Lipoylprotein + NADH + H+ (R03815, EC 1.8.1.4). Catalysed by dihydrolipoyl dehydrogenase: lpdA.
4. From the substrate of step 2: Glycine + Tetrahydrofolate => Ammonia + 5,10-Methylenetetrahydrofolate. Glycine + Tetrahydrofolate + NAD+ <=> 5,10-Methylenetetrahydrofolate + Ammonia + CO2 + NADH + H+ (R01221, EC 1.4.1.27). Catalysed by glycine cleavage system P protein (glycine dehydrogenase): gcvP; dihydrolipoyl dehydrogenase: lpdA; glycine cleavage system T protein (aminomethyltransferase): gcvT; glycine cleavage system H protein: gcvH (NI17_014635).

Serine biosynthesis, glycerate-3P => serine (module M00020, complete in this genome)
1. 3-Phospho-D-glycerate => 3-Phosphonooxypyruvate. 3-Phospho-D-glycerate + NAD+ <=> 3-Phosphonooxypyruvate + NADH + H+ (R01513, EC 1.1.1.95). Catalysed by D-3-phosphoglycerate dehydrogenase / 2-oxoglutarate reductase: NI17_023905.
2. 3-Phosphonooxypyruvate => O-Phospho-L-serine. O-Phospho-L-serine + 2-Oxoglutarate <=> 3-Phosphonooxypyruvate + L-Glutamate (R04173, EC 2.6.1.52). Catalysed by phosphoserine aminotransferase: NI17_021625.
3. O-Phospho-L-serine => L-Serine. O-Phospho-L-serine + H2O <=> L-Serine + Orthophosphate (R00582, EC 3.1.3.3). Catalysed by phosphoserine phosphatase: serB (NI17_021015).

Propanoyl-CoA metabolism, propanoyl-CoA => succinyl-CoA (module M00741, complete in this genome)
1. Propanoyl-CoA => (S)-Methylmalonyl-CoA. ATP + Propanoyl-CoA + HCO3- <=> ADP + Orthophosphate + (S)-Methylmalonyl-CoA (R01859, EC 6.4.1.3). Catalysed by acetyl-CoA/propionyl-CoA/long-chain acyl-CoA carboxylase, biotin carboxylase, biotin carboxyl carrier protein: NI17_015675; acetyl-CoA/propionyl-CoA carboxylase carboxyl transferase subunit: NI17_012140; propionyl-CoA/long-chain acyl-CoA carboxylase carboxyl transferase subunit: NI17_015665; acyl-CoA carboxylase epsilon subunit: NI17_015670.
2. (S)-Methylmalonyl-CoA => (R)-Methylmalonyl-CoA. (R)-Methylmalonyl-CoA <=> (S)-Methylmalonyl-CoA (R02765, EC 5.1.99.1). Catalysed by methylmalonyl-CoA/ethylmalonyl-CoA epimerase: NI17_008820, mce (NI17_014830).
3. (R)-Methylmalonyl-CoA <=> Succinyl-CoA (R00833, EC 5.4.99.2). Catalysed by methylmalonyl-CoA mutase: NI17_016870, scpA (NI17_016875); methylmalonyl-CoA mutase, N-terminal domain: NI17_008850; methylmalonyl-CoA mutase, C-terminal domain: NI17_008845.

Reductive pentose phosphate cycle (Calvin cycle) (module M00165, partly present)
1. CO2 + D-Ribulose 1,5-bisphosphate => 3-Phospho-D-glycerate. Reaction R00024. No gene is listed for this step.
2. 3-Phospho-D-glycerate <=> 3-Phospho-D-glyceroyl phosphate. Reaction R01512 (NI17_012415), as in step 7 of module M00001.
3. 3-Phospho-D-glyceroyl phosphate <=> D-Glyceraldehyde 3-phosphate. Reaction R01061 (gap), as in step 6 of module M00001.
4. D-Glyceraldehyde 3-phosphate <=> Glycerone phosphate. Reaction R01015 (NI17_012410), as in step 5 of module M00001.
5. D-Glyceraldehyde 3-phosphate + Glycerone phosphate <=> D-Fructose 1,6-bisphosphate. Reaction R01068 (fbaA), as in step 4 of module M00001.
6. D-Fructose 1,6-bisphosphate => D-Fructose 6-phosphate. D-Fructose 1,6-bisphosphate + H2O <=> D-Fructose 6-phosphate + Orthophosphate (R00762, EC 3.1.3.11). Catalysed by fructose-1,6-bisphosphatase II: glpX (NI17_023030).
7. D-Fructose 6-phosphate + D-Glyceraldehyde 3-phosphate <=> D-Erythrose 4-phosphate + D-Xylulose 5-phosphate. Reaction R01067 (NI17_012300), as in step 8 of module M00004.
8. D-Erythrose 4-phosphate + Glycerone phosphate => Sedoheptulose 1,7-bisphosphate. Sedoheptulose 1,7-bisphosphate <=> Glycerone phosphate + D-Erythrose 4-phosphate (R01829, EC 4.1.2.13). Catalysed by fructose-bisphosphate aldolase, class II: fbaA.
9. From the product of step 7: D-Erythrose 4-phosphate + D-Fructose 6-phosphate <=> Sedoheptulose 7-phosphate + D-Glyceraldehyde 3-phosphate. Reaction R08575 (tal), as in step 7 of module M00004.
10. From the product of step 8: Sedoheptulose 1,7-bisphosphate => Sedoheptulose 7-phosphate. Reaction R01845. No gene is listed for this step.
11. Sedoheptulose 7-phosphate + D-Glyceraldehyde 3-phosphate <=> D-Ribose 5-phosphate + D-Xylulose 5-phosphate. Reaction R01641 (NI17_012300), as in step 6 of module M00004.
12. D-Ribose 5-phosphate <=> D-Ribulose 5-phosphate. Reaction R01056 (NI17_013675), as in step 5 of module M00004.
13. From the product of step 11: D-Xylulose 5-phosphate <=> D-Ribulose 5-phosphate. Reaction R01529 (rpe), as in step 4 of module M00004.
14. D-Ribulose 5-phosphate => D-Ribulose 1,5-bisphosphate. Reaction R01523. No gene is listed for this step.

Reductive citrate cycle (Arnon-Buchanan cycle) (module M00173, partly present)
1. Acetyl-CoA <=> Pyruvate. 2 Reduced ferredoxin + Acetyl-CoA + CO2 + 2 H+ <=> 2 Oxidized ferredoxin + Pyruvate + CoA (R01196, EC 1.2.7.11). Catalysed by 2-oxoglutarate/2-oxoacid ferredoxin oxidoreductase subunit alpha: NI17_016390; 2-oxoglutarate/2-oxoacid ferredoxin oxidoreductase subunit beta: NI17_016395.
2. Pyruvate => Phosphoenolpyruvate. ATP + Pyruvate + Orthophosphate <=> AMP + Phosphoenolpyruvate + Diphosphate (R00206, EC 2.7.9.1). Catalysed by pyruvate, orthophosphate dikinase: NI17_001450.
3. Phosphoenolpyruvate => Oxaloacetate. Orthophosphate + Oxaloacetate <=> H2O + Phosphoenolpyruvate + CO2 (R00345, EC 4.1.1.31). Catalysed by phosphoenolpyruvate carboxylase: NI17_015660.
4. Oxaloacetate <=> (S)-Malate. Reaction R00342 (NI17_020635), as in step 10 of module M00009.
5. (S)-Malate <=> Fumarate. Reaction R01082 (NI17_023005), as in step 9 of module M00009.
6. Fumarate <=> Succinate. Reaction R02164 (NI17_015125, NI17_015120, NI17_015130), as in step 8 of module M00009.
7. Succinate <=> Succinyl-CoA. Reaction R00405 (sucD, sucC), as in step 7 of module M00009.
8. Succinyl-CoA <=> 2-Oxoglutarate. Reaction R01197 (NI17_016390, NI17_016395), as in the alternative to steps 4-5 of module M00009.
9. 2-Oxoglutarate <=> Isocitrate. Reaction R00267 (NI17_015760), as in step 3 of module M00009.
10. Isocitrate => cis-Aconitate. Reaction R01900 (NI17_011820), as in step 2 of module M00009.
11. cis-Aconitate => Citrate. Reaction R01325 (NI17_011820), as in step 2 of module M00009.
12. Citrate => (3S)-Citryl-CoA. Reaction R01322. No gene is listed for this step.
13. (3S)-Citryl-CoA => Oxaloacetate + Acetyl-CoA. Reaction R00354. No gene is listed for this step.

Semi-phosphorylative Entner-Doudoroff pathway, gluconate => glycerate-3P (module M00308, partly present)
1. D-Gluconic acid => 2-Dehydro-3-deoxy-D-gluconate. Reaction R01538. No gene is listed for this step.
2. 2-Dehydro-3-deoxy-D-gluconate => 2-Dehydro-3-deoxy-6-phospho-D-gluconate. ATP + 2-Dehydro-3-deoxy-D-gluconate <=> ADP + 2-Dehydro-3-deoxy-6-phospho-D-gluconate (R01541, EC 2.7.1.45). Catalysed by 2-dehydro-3-deoxygluconokinase: NI17_021340.
3. 2-Dehydro-3-deoxy-6-phospho-D-gluconate <=> D-Glyceraldehyde 3-phosphate + Pyruvate (R05605, EC 4.1.2.14). Catalysed by 2-dehydro-3-deoxyphosphogluconate aldolase / (4S)-4-hydroxy-2-oxoglutarate aldolase: NI17_021335.
4. D-Glyceraldehyde 3-phosphate <=> 3-Phospho-D-glyceroyl phosphate. Reaction R01061 (gap), as in step 6 of module M00001.
5. 3-Phospho-D-glyceroyl phosphate <=> 3-Phospho-D-glycerate. Reaction R01512 (NI17_012415), as in step 7 of module M00001.

Further reactions
- Acetyl-CoA => Malonyl-CoA. ATP + Acetyl-CoA + HCO3- <=> ADP + Orthophosphate + Malonyl-CoA (R00742, EC 6.4.1.2). Catalysed by acetyl-CoA carboxylase biotin carboxyl carrier protein: NI17_005970, NI17_023550; acetyl-CoA/propionyl-CoA/long-chain acyl-CoA carboxylase, biotin carboxylase, biotin carboxyl carrier protein: NI17_015675; acetyl-CoA/propionyl-CoA carboxylase carboxyl transferase subunit: NI17_012140.
- Crotonoyl-CoA <=> (S)-3-Hydroxybutanoyl-CoA. (S)-3-Hydroxybutanoyl-CoA <=> Crotonoyl-CoA + H2O (R03026, EC 4.2.1.150). Catalysed by short-chain-enoyl-CoA hydratase: NI17_008860.
- Acetoacetyl-CoA <=> Acetyl-CoA. 2 Acetyl-CoA <=> CoA + Acetoacetyl-CoA (R00238, EC 2.3.1.9). Catalysed by acetyl-CoA C-acetyltransferase: NI17_008765, NI17_014825, NI17_021670, NI17_022890.
- (2S)-Ethylmalonyl-CoA <=> (2R)-Ethylmalonyl-CoA (R09979, EC 5.1.99.1). Catalysed by methylmalonyl-CoA/ethylmalonyl-CoA epimerase: NI17_008820, mce.
- Hydrogen peroxide => Oxygen. 2 Hydrogen peroxide <=> Oxygen + 2 H2O (R00009, EC 1.11.1.6). Catalysed by catalase: NI17_004460, NI17_014485, NI17_021080.
- Glycine => L-Serine. 5,10-Methylenetetrahydrofolate + Glycine + H2O <=> Tetrahydrofolate + L-Serine (R00945, EC 2.1.2.1). Catalysed by glycine hydroxymethyltransferase: NI17_014640.
- (S)-Malate <=> Pyruvate. (S)-Malate + NAD+ <=> Pyruvate + CO2 + NADH + H+ (R00214, EC 1.1.1.38). Catalysed by malate dehydrogenase (oxaloacetate-decarboxylating): NI17_014810, NI17_023620.
- Acetate <=> Acetyl phosphate. ATP + Acetate <=> ADP + Acetyl phosphate (R00315, EC 2.7.2.1). Catalysed by acetate kinase: NI17_018920.
- Acetate => Acetyl-CoA. ATP + Acetate + CoA <=> AMP + Diphosphate + Acetyl-CoA (R00235, EC 6.2.1.1). Catalysed by acetyl-CoA synthetase: NI17_007655, NI17_017580, acs (NI17_017865).
- 10-Formyltetrahydrofolate => 5,10-Methenyltetrahydrofolate. 5,10-Methenyltetrahydrofolate + H2O <=> 10-Formyltetrahydrofolate + H+ (R01655, EC 3.5.4.9). Catalysed by methylenetetrahydrofolate dehydrogenase (NADP+) / methenyltetrahydrofolate cyclohydrolase: NI17_015775.
- 5,10-Methenyltetrahydrofolate => 5,10-Methylenetetrahydrofolate. 5,10-Methylenetetrahydrofolate + NADP+ <=> 5,10-Methenyltetrahydrofolate + NADPH (R01220, EC 1.5.1.5). Catalysed by methylenetetrahydrofolate dehydrogenase (NADP+) / methenyltetrahydrofolate cyclohydrolase: NI17_015775.
- 5,10-Methylenetetrahydrofolate => 5-Methyltetrahydrofolate. 5-Methyltetrahydrofolate + NAD+ <=> 5,10-Methylenetetrahydrofolate + NADH + H+ (R07168, EC 1.5.1.54). Catalysed by methylenetetrahydrofolate reductase (NADH): metF (NI17_002635).
- Propanoyl-CoA => Propenoyl-CoA. Propanoyl-CoA + Oxygen <=> Propenoyl-CoA + Hydrogen peroxide (R12356, EC 1.3.3.6). Catalysed by acyl-CoA oxidase: NI17_013940.
- 3-Oxopropanoate => Acetyl-CoA. 3-Oxopropanoate + CoA + NAD+ <=> Acetyl-CoA + CO2 + NADH + H+ (R00705, EC 1.2.1.18, 1.2.1.27). Catalysed by malonate-semialdehyde dehydrogenase (acetylating) / methylmalonate-semialdehyde dehydrogenase: NI17_000390.
- 3-Oxopropanoate => Acetyl-CoA. 3-Oxopropanoate + CoA + NADP+ <=> Acetyl-CoA + CO2 + NADPH + H+ (R00706, EC 1.2.1.18). Catalysed by malonate-semialdehyde dehydrogenase (acetylating) / methylmalonate-semialdehyde dehydrogenase: NI17_000390.
- O-Acetyl-L-serine + Hydrogen sulfide => L-Cysteine. O-Acetyl-L-serine + Hydrogen sulfide <=> L-Cysteine + Acetate (R00897, EC 2.5.1.47). Catalysed by cysteine synthase: NI17_010770.
- D-Ribose 5-phosphate <=> 5-Phospho-alpha-D-ribose 1-diphosphate. ATP + D-Ribose 5-phosphate <=> AMP + 5-Phospho-alpha-D-ribose 1-diphosphate (R01049, EC 2.7.6.1). Catalysed by ribose-phosphate pyrophosphokinase: NI17_022765.
- (Z)-But-2-ene-1,2,3-tricarboxylate <=> (2S,3R)-3-Hydroxybutane-1,2,3-tricarboxylate. (2S,3R)-3-Hydroxybutane-1,2,3-tricarboxylate <=> (Z)-But-2-ene-1,2,3-tricarboxylate + H2O (R04425, EC 4.2.1.99). Catalysed by aconitate hydratase A / 2-methylisocitrate dehydratase: NI17_011820.
- Pyruvate => Acetyl-CoA. Pyruvate + CoA + NAD+ <=> Acetyl-CoA + CO2 + NADH + H+ (R00209, EC 1.2.1.104). Catalysed by pyruvate dehydrogenase E1 component subunit alpha: pdhA (NI17_019405); pyruvate dehydrogenase E1 component subunit beta: NI17_019410; dihydrolipoyl dehydrogenase: lpdA; pyruvate dehydrogenase E2 component (dihydrolipoyllysine-residue acetyltransferase): sucB (NI17_002355), NI17_019415.
- Butanoyl-CoA => Crotonoyl-CoA. Butanoyl-CoA + FAD <=> FADH2 + Crotonoyl-CoA (R01175, EC 1.3.3.6). Catalysed by acyl-CoA oxidase: NI17_013940.
- (S)-3-Hydroxybutanoyl-CoA <=> Acetoacetyl-CoA. (S)-3-Hydroxybutanoyl-CoA + NADP+ <=> Acetoacetyl-CoA + NADPH + H+ (R01976, EC 1.1.1.157). Catalysed by 3-hydroxybutyryl-CoA dehydrogenase: NI17_008885, NI17_014850.
- D-Glyceraldehyde 3-phosphate => 3-Phospho-D-glycerate. D-Glyceraldehyde 3-phosphate + NADP+ + H2O <=> 3-Phospho-D-glycerate + NADPH + H+ (R01058, EC 1.2.1.9). Catalysed by glyceraldehyde-3-phosphate dehydrogenase (NADP+): NI17_008965.
- 2-Oxoglutarate => Succinyl-CoA. 2-Oxoglutarate + CoA + NAD+ <=> Succinyl-CoA + CO2 + NADH + H+ (R08549, EC 1.2.1.105). Catalysed by dihydrolipoyl dehydrogenase: lpdA; multifunctional 2-oxoglutarate metabolism enzyme: NI17_023645.
- alpha-D-Glucose 6-phosphate <=> beta-D-Fructose 6-phosphate (R02740, EC 5.3.1.9). Catalysed by glucose-6-phosphate isomerase: NI17_012310.
- L-Serine => Ammonia + Pyruvate. L-Serine <=> Pyruvate + Ammonia (R00220, EC 4.3.1.19). Catalysed by threonine dehydratase: NI17_010695, NI17_010835.
- D-Gluconic acid => 6-Phospho-D-gluconate. ATP + D-Gluconic acid <=> ADP + 6-Phospho-D-gluconate (R01737, EC 2.7.1.12). Catalysed by gluconokinase: NI17_013005.
- Formaldehyde => Formate. Formaldehyde + NAD+ + H2O <=> Formate + NADH + H+ (R00604, EC 1.2.1.46). Catalysed by glutathione-independent formaldehyde dehydrogenase: NI17_019265.
- Formaldehyde => Formate. S-(Hydroxymethyl)glutathione + NAD+ <=> S-Formylglutathione + NADH + H+ (R06983, EC 1.1.1.284). Catalysed by S-(hydroxymethyl)glutathione dehydrogenase / alcohol dehydrogenase: NI17_006725, NI17_010960.

Other genes on the map
- NI17_017605: glucose 1-dehydrogenase [K22969; EC 1.1.1.47]

Modules complete in this genome
- Serine biosynthesis, glycerate-3P => serine (M00020)
- Citrate cycle, first carbon oxidation, oxaloacetate => 2-oxoglutarate (M00010)
- Citrate cycle, second carbon oxidation, 2-oxoglutarate => oxaloacetate (M00011)
- Glyoxylate cycle (M00012)
- Glycolysis, core module involving three-carbon compounds (M00002)
- Pentose phosphate pathway (Pentose phosphate cycle) (M00004)
- PRPP biosynthesis, ribose-5P => PRPP (M00005)
- Pentose phosphate pathway, oxidative phase, glucose-6P => ribulose-5P (M00006)
- Glycolysis (Embden-Meyerhof pathway), glucose => pyruvate (M00001)
- Pentose phosphate pathway, non-oxidative phase, fructose-6P => ribose-5P (M00007)
- Citrate cycle (TCA cycle, Krebs cycle) (M00009)
- Propanoyl-CoA metabolism, propanoyl-CoA => succinyl-CoA (M00741)
- Glycine cleavage system (M00621)
- CAM (Crassulacean acid metabolism), dark (M00168)
- Pyruvate oxidation, pyruvate => acetyl-CoA (M00307)
